SRR9275410.asm1 (Gibbons-Lab/2021_microbiome_course_data): Cofactor and Prosthetic Group Biosynthesis
Organism: an organism or community that the file does not name
86 reactions and 67 genes.
The model file names no subsystems; reactions are grouped by the subsystem or pathway that their identifiers have in BiGG, VMH, KEGG or MetaCyc, so a group may be only a fragment of its pathway.

- Chorismate + L-Glutamine -> 4-amino-4-deoxychorismate + L-Glutamate in the cytosol. 4-amino-4-deoxychorismate synthase (EC 2.6.1.85), encoded by k141_46_68 or k141_79_34 or (k141_46_68 and k141_79_34).
- 4-amino-4-deoxychorismate -> 4-Aminobenzoate + H+ + Pyruvate in the cytosol. 4-aminobenzoate synthase (EC 4.1.3.38), encoded by k141_46_68.
- 4-Aminobenzoate + 6-hydroxymethyl-dihydropterin pyrophosphate -> Dihydropteroate + Diphosphate in the cytosol. Dihydropteroate synthase (EC 2.5.1.15), encoded by k141_14_85.
- ATP + Dihydropteroate + L-Glutamate -> ADP + 7,8-Dihydrofolate + H+ + Phosphate in the cytosol. Dihydrofolate synthase (EC 6.3.2.12, 6.3.2.17), encoded by k141_30_96.
- 7,8-Dihydrofolate + H+ + NADPH <-> NADP+ + 5,6,7,8-Tetrahydrofolate in the cytosol. Dihydrofolate reductase (EC 1.5.1.3), encoded by k141_14_104 or k141_14_105 or k141_14_85.
- Glyceraldehyde 3-phosphate + H+ + Pyruvate -> CO2 + 1-deoxy-D-xylulose 5-phosphate in the cytosol. 1-deoxy-D-xylulose 5-phosphate synthase (EC 2.2.1.7), encoded by k141_62_44.
- 1-deoxy-D-xylulose 5-phosphate + H+ + NADPH -> 2-C-methyl-D-erythritol 4-phosphate + NADP+ in the cytosol. 1-deoxy-D-xylulose reductoisomerase (EC 1.1.1.267), encoded by k141_3_53.
- 2-C-methyl-D-erythritol 4-phosphate + CTP + H+ -> 4-(cytidine 5'-diphospho)-2-C-methyl-D-erythritol + Diphosphate in the cytosol. 2-C-methyl-D-erythritol 4-phosphate cytidylyltransferase (EC 2.7.7.60), encoded by k141_70_127.
- 4-(cytidine 5'-diphospho)-2-C-methyl-D-erythritol + ATP -> 2-phospho-4-(cytidine 5'-diphospho)-2-C-methyl-D-erythritol + ADP + H+ in the cytosol. 4-(cytidine 5'-diphospho)-2-C-methyl-D-erythritol kinase (EC 2.7.1.148), encoded by k141_46_3.
- 2-phospho-4-(cytidine 5'-diphospho)-2-C-methyl-D-erythritol -> 2-C-methyl-D-erythritol 2,4-cyclodiphosphate + CMP in the cytosol. 2-C-methyl-D-erythritol 2,4-cyclodiphosphate synthase (EC 4.6.1.12), encoded by k141_62_176.
- 2-C-methyl-D-erythritol 2,4-cyclodiphosphate + NADH -> 1-hydroxy-2-methyl-2-(E)-butenyl 4-diphosphate + H2O + NAD+ in the cytosol. 2C-methyl-D-erythritol 2,4 cyclodiphosphate dehydratase, encoded by k141_3_54.
- 1-hydroxy-2-methyl-2-(E)-butenyl 4-diphosphate + H+ + NADH -> Dimethylallyl diphosphate + H2O + NAD+ in the cytosol. 1-hydroxy-2-methyl-2-(E)-butenyl 4-diphosphate reductase (dmpp) (EC 1.17.1.2), encoded by k141_30_88 or k141_62_181.
- Dimethylallyl diphosphate + Isopentenyl diphosphate -> Geranyl diphosphate + Diphosphate in the cytosol. Dimethylallyltranstransferase (EC 2.5.1.1), encoded by k141_87_27.
- Geranyl diphosphate + Isopentenyl diphosphate -> Farnesyl diphosphate + Diphosphate in the cytosol. Geranyltranstransferase (EC 2.5.1.10), encoded by k141_3_57 or k141_87_27.
- Farnesyl diphosphate + 5 Isopentenyl diphosphate -> All-trans-Octaprenyl diphosphate + 5 Diphosphate in the cytosol. Octaprenyl pyrophosphate synthase (EC 2.5.1.90), encoded by k141_87_27.
- 1,4-Dihydroxy-2-naphthoate + All-trans-Octaprenyl diphosphate -> 2-Demethylmenaquinone 8 + CO2 + H+ + Diphosphate in the cytosol. 1,4-dihydroxy-2-naphthoate octaprenyltransferase, encoded by k141_14_116.
- Farnesyl diphosphate + 8 Isopentenyl diphosphate + H+ -> 8 Diphosphate + Undecaprenyl diphosphate in the cytosol. Undecaprenyl diphosphate synthase (EC 2.5.1.31), encoded by k141_3_57.
- 1-hydroxy-2-methyl-2-(E)-butenyl 4-diphosphate + H+ + NADH -> H2O + Isopentenyl diphosphate + NAD+ in the cytosol. 1-hydroxy-2-methyl-2-(E)-butenyl 4-diphosphate reductase (ipdp) (EC 1.17.1.2), encoded by k141_30_88 or k141_62_181.
- ATP + L-Cysteine + 1-deoxy-D-xylulose 5-phosphate + L-Tyrosine -> 4-Hydroxy-benzyl alcohol + 4-Methyl-5-(2-phosphoethyl)-thiazole + L-Alanine + AMP + CO2 + H2O + H+ + Diphosphate in the cytosol. Thiazole phosphate synthesis, encoded by k141_30_71 or k141_62_117 or k141_62_118 or (k141_30_71 and k141_62_117) or (k141_30_71 and k141_62_118) or (k141_62_117 and k141_62_118) or (k141_30_71 and k141_62_117 and k141_62_118).
- 2-Methyl-4-amino-5-hydroxymethylpyrimidine diphosphate + 4-Methyl-5-(2-phosphoethyl)-thiazole + H+ -> Diphosphate + Thiamin monophosphate in the cytosol. Thiamine-phosphate diphosphorylase (EC 2.5.1.3), encoded by k141_3_68 or k141_3_70.
- ATP + Thiamin monophosphate -> ADP + Thiamine diphosphate in the cytosol. Thiamine-phosphate kinase (EC 2.7.4.16), no gene assigned.
- H2O + Thiamine diphosphate -> H+ + Phosphate + Thiamin monophosphate in the cytosol. Thiamin pyrophosphatase (EC 3.6.1.-, 3.6.1.15), encoded by k141_7_36.
- L-Alanine + Pyridoxal 5'-phosphate -> Pyridoxamine 5'-phosphate + Pyruvate in the cytosol. Alanine transaminase, encoded by k141_62_139.
- H2O + Pyridoxamine 5'-phosphate -> Phosphate + Pyridoxamine in the cytosol. Hypothetical enyme (EC 3.1.3.74), no gene assigned.
- ATP + Pyridoxamine -> ADP + H+ + Pyridoxamine 5'-phosphate in the cytosol. Pyridoxamine kinase (EC 2.7.1.35), encoded by k141_51_31.
- H2O + O2 + Pyridoxamine 5'-phosphate -> Hydrogen peroxide + Ammonium + Pyridoxal 5'-phosphate in the cytosol. Pyridoxamine 5'-phosphate oxidase (EC 1.4.3.5), no gene assigned.
- D-Alanine + Pyridoxal 5'-phosphate -> Pyridoxamine 5'-phosphate + Pyruvate in the cytosol. D-alanine transaminase, encoded by k141_62_139.
- H2O + Pyridoxal 5'-phosphate -> Phosphate + Pyridoxal in the cytosol. Pyridoxal 5-phosphate phosphatase (EC 3.1.3.74), no gene assigned.
- Glyceraldehyde 3-phosphate + L-Glutamine + D-Ribulose 5-phosphate <-> L-Glutamate + 3 H2O + H+ + Phosphate + Pyridoxal 5'-phosphate in the cytosol. Pyridoxal 5-phosphate synthase (EC 4.3.3.6), encoded by k141_62_31 or (k141_62_31 and k141_62_32).
- ATP + L-Glutamate + TRNA (Glu) -> AMP + L-Glutamyl-tRNA(Glu) + Diphosphate in the cytosol. Glutamyl-tRNA synthetase (EC 6.1.1.17, 6.1.1.24), encoded by k141_89_2.
- L-Glutamyl-tRNA(Glu) + H+ + NADPH -> L-Glutamate 1-semialdehyde + NADP+ + TRNA (Glu) in the cytosol. Glutamyl-tRNA reductase (EC 1.2.1.70), no gene assigned.
- L-Glutamate 1-semialdehyde <-> 5-Amino-4-oxopentanoate in the cytosol. Glutamate-1-semialdehyde aminotransferase (EC 5.4.3.8), encoded by k141_46_42.
- L-Glutamate + 2-Oxo-3-hydroxy-4-phosphobutanoate <-> 2-Oxoglutarate + O-Phospho-4-hydroxy-L-threonine in the cytosol. O-Phospho-4-hydroxy-L-threonine:2-oxoglutarate aminotransferase (EC 2.6.1.52), no gene assigned.
- H2O + O-Phospho-4-hydroxy-L-threonine -> 4-Hydroxy-L-threonine + Phosphate in the cytosol. 4-Hydroxy-L-threonine synthase (EC 4.2.3.1), encoded by k141_62_138.
- 2-Demethylmenaquinol 8 + S-Adenosyl-L-methionine -> S-Adenosyl-L-homocysteine + H+ + Menaquinol 8 in the cytosol. S-adenosylmethione:2-demthylmenaquinole methyltransferase (menaquinone 8) (EC 2.1.1.163), no gene assigned.
- 5-amino-1-(5-phospho-D-ribosyl)imidazole + H2O + NAD+ -> 4-Amino-2-methyl-5-phosphomethylpyrimidine + 2 Formate + 3 H+ + NADH in the cytosol. 4-amino-2-methyl-5-phosphomethylpyrimidine synthetase, encoded by k141_3_70.
- 4-Amino-2-methyl-5-phosphomethylpyrimidine + ATP -> 2-Methyl-4-amino-5-hydroxymethylpyrimidine diphosphate + ADP in the cytosol. Phosphomethylpyrimidine kinase (EC 2.7.4.7), encoded by k141_3_68 or k141_51_31.
- L-Aspartate + Ubiquinone-8 -> H+ + Iminoaspartate + Ubiquinol-8 in the cytosol. L-aspartate oxidase, encoded by k141_30_73.
- Dihydroxyacetone phosphate + Iminoaspartate -> 2 H2O + Phosphate + Quinolinate in the cytosol. Quinolinate synthase (EC 2.5.1.72), encoded by k141_30_74.
- 2 H+ + 5-Phospho-alpha-D-ribose 1-diphosphate + Quinolinate -> CO2 + Nicotinate D-ribonucleotide + Diphosphate in the cytosol. Nicotinate-nucleotide diphosphorylase (carboxylating) (EC 2.4.2.19), encoded by k141_30_72.
- L-Aspartate + Menaquinone 8 -> H+ + Iminoaspartate + Menaquinol 8 in the cytosol. L-aspartate oxidase, encoded by k141_30_73.
- L-Aspartate + Fumarate -> H+ + Iminoaspartate + Succinate in the cytosol. L-aspartate oxidase (EC 1.5.99), encoded by k141_30_73.
- L-Aspartate + O2 -> Hydrogen peroxide + H+ + Iminoaspartate in the cytosol. L-aspartate oxidase (EC 1.4.3.16), encoded by k141_30_73.
- ATP + 1-deoxy-D-xylulose -> ADP + 1-deoxy-D-xylulose 5-phosphate + H+ in the cytosol. 1-Deoxy-D-xylulose kinase (EC 2.7.1), encoded by k141_14_53 or k141_2_2.
- Reduced ferredoxin + H+ + NADP+ -> Oxidized ferredoxin + NADPH in the cytosol. R01195, encoded by k141_89_75.
- ATP + GDP -> AMP + H+ + Guanosine 3',5'-bis(diphosphate) in the cytosol. GDP diphosphokinase (EC 2.7.6.5), encoded by k141_30_43 or k141_87_14.
- H2O + Guanosine 3',5'-bis(diphosphate) -> GDP + Diphosphate in the cytosol. Guanosine-3',5'-bis(diphosphate) 3'-diphosphatase (EC 3.1.7.2), encoded by k141_30_43 or k141_87_14.
- Oxidized glutathione + H+ + NADPH <-> 2 Reduced glutathione + NADP+ in the cytosol. Glutathione oxidoreductase (EC 1.8.1.7), encoded by k141_52_3.
- Reduced glutathione + H2O -> Cys Gly + L-Glutamate in the periplasm. Glutathione hydralase (periplasmic) (EC 3.4.19.13), no gene assigned.
- GTP + H2O -> 2-Amino-4-hydroxy-6-(erythro-1,2,3-trihydroxypropyl)dihydropteridine triphosphate + Formate + H+ in the cytosol. GTP cyclohydrolase I (EC 3.5.4.16), encoded by k141_14_86.
- 2-Amino-4-hydroxy-6-(erythro-1,2,3-trihydroxypropyl)dihydropteridine triphosphate + H2O -> Dihydroneopterin monophosphate + H+ + Diphosphate in the cytosol. Dihydroneopterin triphosphate pyrophosphatase (EC 3.6.1.67), encoded by k141_23_1 or k141_46_85 or k141_62_22 or k141_70_51.
- Dihydroneopterin monophosphate + H2O -> Dihydroneopterin + Phosphate in the cytosol. Dihydroneopterin monophosphate dephosphorylase (EC 3.6.1.-), encoded by k141_23_1 or k141_62_22 or k141_70_51.
- Dihydroneopterin <-> 6-hydroxymethyl dihydropterin + Glycolaldehyde in the cytosol. Dihydroneopterin aldolase reversible (EC 4.1.2.25), encoded by k141_14_84.
- 6-hydroxymethyl dihydropterin + ATP -> 6-hydroxymethyl-dihydropterin pyrophosphate + AMP + H+ in the cytosol. 6-hydroxymethyl-dihydropterin pyrophosphokinase (EC 2.7.6.3), encoded by k141_14_84 or k141_14_85.
- ATP + GTP -> AMP + Guanosine 3'-diphosphate 5'-triphosphate + H+ in the cytosol. GTP diphosphokinase (EC 2.7.6.5), encoded by k141_30_43 or k141_87_14.
- Guanosine 3'-diphosphate 5'-triphosphate + H2O -> GTP + Diphosphate in the cytosol. Guanosine 3'-diphosphate 5'-triphosphate 3'-diphosphatase (EC 3.1.7.2), encoded by k141_87_14.
- Guanosine 3'-diphosphate 5'-triphosphate + H2O -> H+ + Phosphate + Guanosine 3',5'-bis(diphosphate) in the cytosol. Guanosine-5'-triphosphate,3'-diphosphate diphosphatase (EC 3.6.1.11, 3.6.1.40), encoded by k141_14_20 or k141_62_154.
- 4-Methyl-5-(2-hydroxyethyl)-thiazole + ATP -> 4-Methyl-5-(2-phosphoethyl)-thiazole + ADP + H+ in the cytosol. Hydroxyethylthiazole kinase (EC 2.7.1.50), encoded by k141_3_71.
- 4-Amino-5-hydroxymethyl-2-methylpyrimidine + ATP -> 4-Amino-2-methyl-5-phosphomethylpyrimidine + ADP + H+ in the cytosol. Hydroxymethylpyrimidine kinase (ATP) (EC 2.7.1.49), encoded by k141_3_68.
- Lipoyl-AMP -> AMP + Lipoate (protein bound) in the cytosol. Lipoyl-adenylate protein ligase, encoded by k141_64_12.
- ATP + L-Threonine -> ADP + H+ + L-Threonine O-3-phosphate in the cytosol. L threonine kinase (EC 2.7.1.177), encoded by k141_37_10 or k141_46_69.
- H2O + NAD+ -> AMP + 2 H+ + NMN in the cytosol. NAD diphosphatase (EC 3.6.1.22, 3.6.1.9), encoded by k141_3_8 or k141_64_7.
- ATP + H+ + NMN -> NAD+ + Diphosphate in the cytosol. Nicotinamide-nucleotide adenylyltransferase (EC 2.7.7.1, 2.7.7.18), encoded by k141_62_142.
- ATP + NAD+ -> ADP + H+ + NADP+ in the cytosol. NAD kinase (EC 2.7.1.23), encoded by k141_62_130.
- ATP + Deamino-NAD+ + Ammonium -> AMP + H+ + NAD+ + Diphosphate in the cytosol. NAD synthase (nh3) (EC 6.3.1.5, 6.3.5.1), encoded by k141_51_11.
- ATP + H2O + Nicotinate + 5-Phospho-alpha-D-ribose 1-diphosphate -> ADP + Nicotinate D-ribonucleotide + Phosphate + Diphosphate in the cytosol. Nicotinic acid mononucleotide pyrophosphorylase (EC 6.3.4.21), encoded by k141_70_167.
- O-Succinylbenzoyl-CoA -> CoA + 1,4-Dihydroxy-2-naphthoate in the cytosol. Naphthoate synthase (EC 4.1.3.36), no gene assigned.
- Dihydroxyacetone phosphate + L-Glutamine + D-Ribulose 5-phosphate -> L-Glutamate + 3 H2O + H+ + Phosphate + Pyridoxal 5'-phosphate in the cytosol. PDBL_3, encoded by k141_62_31 and k141_62_32.
- Dihydroxyacetone phosphate + L-Glutamine + Alpha-D-Ribose 5-phosphate -> L-Glutamate + 3 H2O + H+ + Phosphate + Pyridoxal 5'-phosphate in the cytosol. PDBL_4, encoded by k141_62_31 and k141_62_32.
- N-((R)-4-Phosphopantothenoyl)-L-cysteine + H+ -> CO2 + Pantetheine 4'-phosphate in the cytosol. Phosphopantothenoylcysteine decarboxylase (EC 4.1.1.36), no gene assigned.
- ATP + H+ + Pantetheine 4'-phosphate -> Dephospho-CoA + Diphosphate in the cytosol. Pantetheine-phosphate adenylyltransferase (EC 2.7.7.3), encoded by k141_62_182 or k141_70_162.
- ATP + Dephospho-CoA -> ADP + CoA + H+ in the cytosol. Dephospho-CoA kinase (EC 2.7.1.24), encoded by k141_62_182.
- ATP + Pyridoxine -> ADP + H+ + Pyridoxine 5'-phosphate in the cytosol. Pyridoxine kinase (EC 2.7.1.35), encoded by k141_51_31.
- O2 + Pyridoxine 5'-phosphate -> Hydrogen peroxide + Pyridoxal 5'-phosphate in the cytosol. Pyridoxine 5'-phosphate oxidase (EC 1.4.3.5), no gene assigned.
- ATP + Riboflavin C17H20N4O6 -> ADP + FMN C17H19N4O9P + H+ in the cytosol. Riboflavin kinase (EC 2.7.1.26), encoded by k141_52_10.
- ATP + FMN C17H19N4O9P + H+ -> FAD + Diphosphate in the cytosol. FMN adenylyltransferase (EC 2.7.7.2), encoded by k141_52_10.
- FMN C17H19N4O9P + H+ + NADH -> Reduced FMN + NAD+ in the cytosol. FMN reductase (EC 1.5.1.-, 1.5.1.36, 1.5.1.39, 1.5.1.41, 1.5.1.42), no gene assigned.
- Reduced FMN + NADH + O2 <-> H+ + Barbiturate + 5,6-Dimethylbenzimidazole + D-Erythrose 4-phosphate + H2O + NAD+ in the cytosol. MNXR18583, no gene assigned.
- D-Erythrose 4-phosphate + H2O + NAD+ <-> 4-Phospho-D-erythronate + 2 H+ + NADH in the cytosol. Erythrose 4-phosphate dehydrogenase (EC 1.2.1.72), encoded by k141_30_86.
- 4-Phospho-D-erythronate + NAD+ <-> H+ + NADH + 2-Oxo-3-hydroxy-4-phosphobutanoate in the cytosol. Erythronate 4-phosphate (4per) dehydrogenase (EC 1.1.1.290), encoded by k141_2_22.
- S-Adenosyl-L-methionine + NADPH + L-Tyrosine -> P-Cresol + 5'-Deoxyadenosine + Dehydroglycine + H+ + L-Methionine + NADP+ in the cytosol. Tyrosine lyase (EC 4.1.99.19), encoded by k141_62_117.
- 5'-Deoxyadenosine + H2O -> 5'-deoxyribose + Adenine in the cytosol. 5'-deoxyadenosine nuclosidase, encoded by k141_70_133.
- 3-Methyl-2-oxobutanoate + H2O + 5,10-Methylenetetrahydrofolate -> 2-Dehydropantoate + 5,6,7,8-Tetrahydrofolate in the cytosol. 3-methyl-2-oxobutanoate hydroxymethyltransferase (EC 2.1.2.11), no gene assigned.
- 2-Dehydropantoate + H+ + NADPH -> NADP+ + (R)-Pantoate in the cytosol. 2-dehydropantoate 2-reductase (EC 1.1.1.169), encoded by k141_89_57 or k141_89_58.
- Beta-Alanine + ATP + (R)-Pantoate -> AMP + H+ + (R)-Pantothenate + Diphosphate in the cytosol. Pantothenate synthase (EC 6.3.2.1), encoded by k141_31_27.
- ATP + (R)-Pantothenate -> D-4'-Phosphopantothenate + ADP + H+ in the cytosol. Pantothenate kinase (EC 2.7.1.33), encoded by k141_62_13.

Genes: k141_62_138, k141_70_133, k141_46_68, k141_79_34, k141_62_139, k141_3_70, k141_30_73, k141_46_3, k141_14_104, k141_14_105, k141_14_85, k141_30_96, k141_14_116, k141_14_84, k141_87_27, k141_30_88, k141_62_181, k141_23_1, k141_62_22, k141_70_51, k141_46_85, k141_62_182, k141_89_57, k141_89_58, k141_3_53, k141_62_44, k141_14_53, k141_2_2, k141_30_86, k141_52_10, k141_89_75, k141_46_42, k141_30_43, k141_87_14, k141_89_2, k141_3_57, k141_52_3, k141_14_86, k141_14_20, k141_62_154, k141_3_71, k141_3_68, k141_64_12, k141_37_10, k141_46_69, k141_3_54, k141_62_176, k141_70_127, k141_3_8, k141_64_7, k141_62_130, k141_51_11, k141_70_167, k141_62_142, k141_30_72, k141_31_27, k141_62_31, k141_62_32, k141_2_22, k141_51_31, k141_62_13, k141_70_162, k141_30_74, k141_7_36, k141_30_71, k141_62_117, k141_62_118